A KEGG organism pathway
Organism: Allobosea sp. RAC05 (Prokaryotes > Bacteria > Alphaproteobacteria > Allobosea)
Projected from a reference pathway through KEGG orthologs, so not all of it need apply to this organism.

[Reaction sequence 1 (genes listed for only part of it)]
1) L-Glutamate => 4-Aminobutanoate. Reaction R00261. No gene is listed for this step.
2) 4-Aminobutanoate <=> Succinate semialdehyde. 4-Aminobutanoate + Pyruvate <=> Succinate semialdehyde + L-Alanine (R10178, EC 2.6.1.96). Catalysed by 4-aminobutyrate---pyruvate transaminase: BSY19_3995.
3) Succinate semialdehyde => Succinate. Succinate semialdehyde + NAD+ + H2O <=> Succinate + NADH + H+ (R00713, EC 1.2.1.16). Catalysed by succinate-semialdehyde dehydrogenase / glutarate-semialdehyde dehydrogenase: BSY19_1960. Alternatively: Succinate semialdehyde + NADP+ + H2O <=> Succinate + NADPH + H+ (R00714, EC 1.2.1.16, 1.2.1.79). Catalysed by succinate-semialdehyde dehydrogenase / glutarate-semialdehyde dehydrogenase: BSY19_1960.

[Further reactions]
- L-Glutamate <=> Ammonia + 2-Oxoglutarate. L-Glutamate + NAD+ + H2O <=> 2-Oxoglutarate + Ammonia + NADH + H+ (R00243, EC 1.4.1.2). Catalysed by glutamate dehydrogenase: BSY19_278.
- L-Glutamate <=> Ammonia + 2-Oxoglutarate. L-Glutamate + NADP+ + H2O <=> 2-Oxoglutarate + Ammonia + NADPH + H+ (R00248, EC 1.4.1.13). Catalysed by glutamate synthase (NADPH) large chain: BSY19_4311; glutamate synthase (NADPH) small chain: gltD (BSY19_4310).
- L-Glutamine + 2-Oxoglutarate => L-Glutamate. 2 L-Glutamate + NADP+ <=> L-Glutamine + 2-Oxoglutarate + NADPH + H+ (R00114, EC 1.4.1.13). Catalysed by glutamate synthase (NADPH) large chain: BSY19_4311; glutamate synthase (NADPH) small chain: gltD.
- L-Glutamate => L-Glutamine. ATP + L-Glutamate + Ammonia <=> ADP + Orthophosphate + L-Glutamine (R00253, EC 6.3.1.2). Catalysed by glutamine synthetase: glnA (BSY19_2667).
- L-Glutamine => Ammonia + L-Glutamate. L-Glutamine + H2O <=> L-Glutamate + Ammonia (R00256, EC 3.5.1.2, 6.3.5.5). Catalysed by glutaminase: glsA (BSY19_419); carbamoyl-phosphate synthase large subunit: carB (BSY19_3669); carbamoyl-phosphate synthase small subunit: carA (BSY19_3654); phosphoribosylformylglycinamidine synthase subunit PurQ / glutaminase: purQ (BSY19_234).
- L-Glutamine => Carbamoyl phosphate. 2 ATP + L-Glutamine + HCO3- + H2O <=> 2 ADP + Orthophosphate + L-Glutamate + Carbamoyl phosphate (R00575, EC 6.3.5.5). Catalysed by carbamoyl-phosphate synthase large subunit: carB; carbamoyl-phosphate synthase small subunit: carA.
- L-Glutamine => D-Glucosamine 6-phosphate. L-Glutamine + D-Fructose 6-phosphate <=> L-Glutamate + D-Glucosamine 6-phosphate (R00768, EC 2.6.1.16). Catalysed by glutamine---fructose-6-phosphate transaminase (isomerizing): BSY19_736, glmS (BSY19_2911).
- L-Glutamine => 5-Phosphoribosylamine. 5-Phosphoribosylamine + Diphosphate + L-Glutamate <=> L-Glutamine + 5-Phospho-alpha-D-ribose 1-diphosphate + H2O (R01072, EC 2.4.2.14). Catalysed by amidophosphoribosyltransferase: purF (BSY19_2495).
- (S)-1-Pyrroline-5-carboxylate <=> L-Glutamate. (S)-1-Pyrroline-5-carboxylate + NAD+ + 2 H2O <=> L-Glutamate + NADH + H+ (R00707, EC 1.2.1.88). Catalysed by RHH-type transcriptional regulator, proline utilization regulon repressor / proline dehydrogenase / delta 1-pyrroline-5-carboxylate dehydrogenase: BSY19_4472.
- (S)-1-Pyrroline-5-carboxylate <=> L-Glutamate. (S)-1-Pyrroline-5-carboxylate + NADP+ + 2 H2O <=> L-Glutamate + NADPH + H+ (R00708, EC 1.2.1.88). Catalysed by RHH-type transcriptional regulator, proline utilization regulon repressor / proline dehydrogenase / delta 1-pyrroline-5-carboxylate dehydrogenase: BSY19_4472.
- L-Alanine => Pyruvate. L-Alanine + Glyoxylate <=> Pyruvate + Glycine (R00369, EC 2.6.1.44). Catalysed by alanine-glyoxylate transaminase / serine-glyoxylate transaminase / serine-pyruvate transaminase: BSY19_3047.
- L-Aspartate <=> Oxaloacetate. L-Aspartate + 2-Oxoglutarate <=> Oxaloacetate + L-Glutamate (R00355, EC 2.6.1.1). Catalysed by aspartate aminotransferase: BSY19_3696.
- L-Asparagine => L-Aspartate. L-Asparagine + H2O <=> L-Aspartate + Ammonia (R00485, EC 3.5.1.1). Catalysed by L-asparaginase: BSY19_774; L-asparaginase / beta-aspartyl-peptidase: BSY19_650.
- L-Aspartate => N6-(1,2-Dicarboxyethyl)-AMP. GTP + IMP + L-Aspartate <=> GDP + Orthophosphate + N6-(1,2-Dicarboxyethyl)-AMP (R01135, EC 6.3.4.4). Catalysed by adenylosuccinate synthase: purA (BSY19_4291).
- N6-(1,2-Dicarboxyethyl)-AMP => Fumarate. N6-(1,2-Dicarboxyethyl)-AMP <=> Fumarate + AMP (R01083, EC 4.3.2.2). Catalysed by adenylosuccinate lyase: purB (BSY19_3333).
- L-Aspartate => N-Carbamoyl-L-aspartate. Carbamoyl phosphate + L-Aspartate <=> Orthophosphate + N-Carbamoyl-L-aspartate (R01397, EC 2.1.3.2). Catalysed by aspartate carbamoyltransferase catalytic subunit: pyrB (BSY19_2596).
- L-Aspartate => N-(L-Arginino)succinate. ATP + L-Citrulline + L-Aspartate <=> AMP + Diphosphate + N-(L-Arginino)succinate (R01954, EC 6.3.4.5). Catalysed by argininosuccinate synthase: argG (BSY19_1206).
- N-(L-Arginino)succinate => Fumarate. N-(L-Arginino)succinate <=> Fumarate + L-Arginine (R01086, EC 4.3.2.1). Catalysed by argininosuccinate lyase: argH (BSY19_2404), argH (BSY19_4274).

This pathway is Alanine, aspartate and glutamate metabolism - Allobosea sp. RAC05.
KEGG pathway bos00250
Class: Metabolism > Amino acid metabolism
